SRR9220387.asm1 (Gibbons-Lab/2021_microbiome_course_data): Methylglyoxal Metabolism
Organism: an organism or community that the file does not name
8 reactions and 18 genes.
The model file names no subsystems; reactions are grouped by the subsystem or pathway that their identifiers have in BiGG, VMH, KEGG or MetaCyc, so a group may be only a fragment of its pathway.

reaction | equation | compartment | EC | gene rule | PMID
Aminoacetone:oxygen oxidoreductase(deaminating)(flavin-containing) | Aminoacetone + H2O + O2 => Hydrogen peroxide + Methylglyoxal + Ammonium | cytosol | 1.4.3.21, 1.4.3.4, 1.4.3.6 | k141_59_19 | -
Aldose reductase (methylglyoxal) | H+ + Methylglyoxal + NADPH => Acetol cytosol + NADP+ | cytosol | 1.1.1.- | k141_102_29 or k141_148_119 or k141_152_35 or k141_152_44 or k141_2_123 or k141_2_59 or k141_37_174 or k141_48_97 or k141_4_119 or k141_75_2 | -
Glyoxalase III | H2O + Methylglyoxal => H+ + D-Lactate | cytosol | 4.2.1.130 | k141_36_59 | -
D-Lactaldehyde:NAD+ 1-oxidoreductase | H+ + Methylglyoxal + NADH => D-Lactaldehyde + NAD+ | cytosol | 1.1.1.78, 1.1.1.79 | k141_152_44 or k141_37_174 or k141_9_18 | -
Lacaldehyde reductase (R-propane-1,2-diol forming) | H+ + D-Lactaldehyde + NADH <=> (R)-Propane-1,2-diol + NAD+ | cytosol | 1.1.1.77 | k141_152_44 or k141_37_141 | -
Lactoylglutathione lyase | Reduced glutathione + Methylglyoxal => (R)-S-Lactoylglutathione | cytosol | 4.4.1.5 | k141_141_47 or k141_36_59 or k141_48_64 | -
Hydroxyacylglutathione hydrolase | H2O + (R)-S-Lactoylglutathione => Reduced glutathione + H+ + D-Lactate | cytosol | 3.1.2.6 | k141_36_59 or k141_75_7 | -
Methylglyoxal synthase | Dihydroxyacetone phosphate => Methylglyoxal + Phosphate | cytosol | 4.2.3.3 | k141_29_72 (can also be spontaneous) | -